One subsystem of NT5074 (franciscozorrilla/melanie_screen_GEMs), a genome-scale metabolic model of an organism or community that the file does not name: 6 reactions.
The model file names no subsystems; reactions are grouped by the subsystem or pathway that their identifiers have in BiGG, VMH, KEGG or MetaCyc, so a group may be only a fragment of its pathway.

- ATP + CoA + 4 H+ + Benzoate => AMP + Diphosphate + Benzoyl-CoA in the cytosol. Benzoate CoA ligase (EC 6.2.1.25), no gene assigned.
- CoA + 4 H+ + O-Succinylbenzoyl-CoA <=> Succinyl-CoA + Benzoyl-CoA in the cytosol. Benzoylsuccinyl-CoA thiolase, no gene assigned.
- 4-Hydroxybenzoate + ATP + CoA => AMP + Diphosphate + 4 hydroxybenoyl CoA in the cytosol. 4-hydroxybenzoate--coenzyme A ligase (EC 6.2.1.27), no gene assigned.
- 6 H+ + 4 hydroxybenoyl CoA + Ferredoxin (reduced form 4:2) => H2O + Benzoyl-CoA + Ferredoxin (oxidized form 4:2) in the cytosol. 4-hydroxybenzoylCoA reducatse, no gene assigned.
- P-Cresol [periplasm] <=> P-Cresol [extracellular space]. P-cresol transport vis diffusion (extra-organism to periplasm), no gene assigned.
- H2O + P-Cresol + 2 Periplasmic cytochromes c type oxidized => 2 H+ + 4-Hydroxy-benzyl alcohol + 2 Periplasmic cytochromes c type - reduced in the periplasm. P-cresol methylhydroxylase (membrane bound, enzyme), no gene assigned.

Subsystem: Aromatic Compound degradation